# Biosynthesis of cofactors - Nitrosomonas sp. Is79A3 (part 1 of 2)
KEGG pathway nii01240
Organism: Nitrosomonas sp. Is79A3 (Prokaryotes > Bacteria > Betaproteobacteria > Nitrosomonas)
Genes are placed on KEGG's reference pathway by orthology. The organism may not use every step.
Only part of this genome's gene assignments is listed here.
Class: Pathway map

## Heme biosynthesis, plants and bacteria, glutamate => heme (module M00121, complete in this genome)
1) L-Glutamate => L-Glutamyl-tRNA(Glu). tRNA(Glu) + L-Glutamate + ATP <=> L-Glutamyl-tRNA(Glu) + Diphosphate + AMP (R05578, EC 6.1.1.17). Catalysed by glutamyl-tRNA synthetase: Nit79A3_1743.
2) L-Glutamyl-tRNA(Glu) => (S)-4-Amino-5-oxopentanoate. L-Glutamyl-tRNA(Glu) + NADPH + H+ <=> (S)-4-Amino-5-oxopentanoate + tRNA(Glu) + NADP+ (R04109, EC 1.2.1.70). Catalysed by glutamyl-tRNA reductase: Nit79A3_1945.
3) (S)-4-Amino-5-oxopentanoate => 5-Aminolevulinate. 5-Aminolevulinate <=> (S)-4-Amino-5-oxopentanoate (R02272, EC 5.4.3.8). Catalysed by glutamate-1-semialdehyde 2,1-aminomutase: Nit79A3_1704.
4) 5-Aminolevulinate => Porphobilinogen. 2 5-Aminolevulinate <=> Porphobilinogen + 2 H2O (R00036, EC 4.2.1.24). Catalysed by porphobilinogen synthase: Nit79A3_2790.
5) Porphobilinogen => Hydroxymethylbilane. 4 Porphobilinogen + H2O <=> Hydroxymethylbilane + 4 Ammonia (R00084, EC 2.5.1.61). Catalysed by hydroxymethylbilane synthase: Nit79A3_0127.
6) Hydroxymethylbilane => Uroporphyrinogen III. Hydroxymethylbilane <=> Uroporphyrinogen III + H2O (R03165, EC 4.2.1.75). Catalysed by uroporphyrinogen-III synthase: Nit79A3_0128.
7) Uroporphyrinogen III => Coproporphyrinogen III. Uroporphyrinogen III <=> Coproporphyrinogen III + 4 CO2 (R03197, EC 4.1.1.37). Catalysed by uroporphyrinogen decarboxylase: Nit79A3_1143.
8) Coproporphyrinogen III => Protoporphyrinogen IX. Coproporphyrinogen III + Oxygen <=> Protoporphyrinogen IX + 2 CO2 + 2 H2O (R03220, EC 1.3.3.3). Catalysed by coproporphyrinogen III oxidase: Nit79A3_2056. Alternatively: Coproporphyrinogen III + 2 S-Adenosyl-L-methionine <=> Protoporphyrinogen IX + 2 CO2 + 2 L-Methionine + 2 5'-Deoxyadenosine (R06895, EC 1.3.98.3). Catalysed by oxygen-independent coproporphyrinogen III oxidase: Nit79A3_3467.
9) Protoporphyrinogen IX => Protoporphyrin. Reaction R03222 or R09489 or R12605.
10) Protoporphyrin => Heme. Protoporphyrin + Fe2+ <=> Heme + 2 H+ (R00310, EC 4.98.1.1). Catalysed by protoporphyrin/coproporphyrin ferrochelatase: Nit79A3_2582.

## Pimeloyl-ACP biosynthesis, BioC-BioH pathway, malonyl-ACP => pimeloyl-ACP (module M00572, complete in this genome)
1) Malonyl-[acyl-carrier protein] => Malonyl-[acp] methyl ester. S-Adenosyl-L-methionine + Malonyl-[acyl-carrier protein] <=> S-Adenosyl-L-homocysteine + Malonyl-[acp] methyl ester (R09543, EC 2.1.1.197). Catalysed by malonyl-CoA O-methyltransferase: Nit79A3_2778.
2) Malonyl-[acp] methyl ester => 3-Ketoglutaryl-[acp] methyl ester. Malonyl-[acp] methyl ester + Malonyl-[acyl-carrier protein] <=> 3-Ketoglutaryl-[acp] methyl ester + CO2 + Acyl-carrier protein (R10115, EC 2.3.1.179). Catalysed by 3-oxoacyl-[acyl-carrier-protein] synthase II: Nit79A3_3144.
3) 3-Ketoglutaryl-[acp] methyl ester => 3-Hydroxyglutaryl-[acp] methyl ester. 3-Ketoglutaryl-[acp] methyl ester + NADPH + H+ <=> 3-Hydroxyglutaryl-[acp] methyl ester + NADP+ (R10116, EC 1.1.1.100). Catalysed by 3-oxoacyl-[acyl-carrier protein] reductase: Nit79A3_1659, Nit79A3_3142.
4) 3-Hydroxyglutaryl-[acp] methyl ester => Enoylglutaryl-[acp] methyl ester. 3-Hydroxyglutaryl-[acp] methyl ester <=> Enoylglutaryl-[acp] methyl ester + H2O (R10117, EC 4.2.1.59). Catalysed by 3-hydroxyacyl-[acyl-carrier-protein] dehydratase: Nit79A3_3479.
5) Enoylglutaryl-[acp] methyl ester => Glutaryl-[acp] methyl ester. Enoylglutaryl-[acp] methyl ester + NADPH + H+ <=> Glutaryl-[acp] methyl ester + NADP+ (R10118, EC 1.3.1.10). Catalysed by enoyl-[acyl-carrier protein] reductase I: Nit79A3_0651.
6) Glutaryl-[acp] methyl ester => 3-Ketopimeloyl-[acp] methyl ester. Glutaryl-[acp] methyl ester + Malonyl-[acyl-carrier protein] <=> 3-Ketopimeloyl-[acp] methyl ester + CO2 + Acyl-carrier protein (R10119, EC 2.3.1.179). Catalysed by 3-oxoacyl-[acyl-carrier-protein] synthase II: Nit79A3_3144.
7) 3-Ketopimeloyl-[acp] methyl ester => 3-Hydroxypimeloyl-[acp] methyl ester. 3-Ketopimeloyl-[acp] methyl ester + NADPH + H+ <=> 3-Hydroxypimeloyl-[acp] methyl ester + NADP+ (R10120, EC 1.1.1.100). Catalysed by 3-oxoacyl-[acyl-carrier protein] reductase: Nit79A3_1659, Nit79A3_3142.
8) 3-Hydroxypimeloyl-[acp] methyl ester => Enoylpimeloyl-[acp] methyl ester. 3-Hydroxypimeloyl-[acp] methyl ester <=> Enoylpimeloyl-[acp] methyl ester + H2O (R10121, EC 4.2.1.59). Catalysed by 3-hydroxyacyl-[acyl-carrier-protein] dehydratase: Nit79A3_3479.
9) Enoylpimeloyl-[acp] methyl ester => Pimeloyl-[acyl-carrier protein] methyl ester. Enoylpimeloyl-[acp] methyl ester + NADPH + H+ <=> Pimeloyl-[acyl-carrier protein] methyl ester + NADP+ (R10122, EC 1.3.1.10). Catalysed by enoyl-[acyl-carrier protein] reductase I: Nit79A3_0651.
10) Pimeloyl-[acyl-carrier protein] methyl ester => Pimeloyl-[acyl-carrier protein]. Pimeloyl-[acyl-carrier protein] methyl ester + H2O <=> Pimeloyl-[acyl-carrier protein] + Methanol (R09725, EC 3.1.1.85). Catalysed by pimeloyl-[acyl-carrier protein] methyl ester esterase: Nit79A3_2779.

## Tetrahydrofolate biosynthesis, GTP => THF (module M00126, complete in this genome)
1) GTP => Formamidopyrimidine nucleoside triphosphate. GTP + H2O <=> Formamidopyrimidine nucleoside triphosphate (R00428, EC 3.5.4.16). Catalysed by GTP cyclohydrolase IB: Nit79A3_3210.
2) Formamidopyrimidine nucleoside triphosphate => 2,5-Diaminopyrimidine nucleoside triphosphate. Formamidopyrimidine nucleoside triphosphate + H2O <=> 2,5-Diaminopyrimidine nucleoside triphosphate + Formate (R05046, EC 3.5.4.16). Catalysed by GTP cyclohydrolase IB: Nit79A3_3210.
3) 2,5-Diaminopyrimidine nucleoside triphosphate <=> 2,5-Diamino-6-(5'-triphosphoryl-3',4'-trihydroxy-2'-oxopentyl)-amino-4-oxopyrimidine (R05048, EC 3.5.4.16). Catalysed by GTP cyclohydrolase IB: Nit79A3_3210.
4) 2,5-Diamino-6-(5'-triphosphoryl-3',4'-trihydroxy-2'-oxopentyl)-amino-4-oxopyrimidine => 7,8-Dihydroneopterin 3'-triphosphate. 7,8-Dihydroneopterin 3'-triphosphate + H2O <=> 2,5-Diamino-6-(5'-triphosphoryl-3',4'-trihydroxy-2'-oxopentyl)-amino-4-oxopyrimidine (R04639, EC 3.5.4.16). Catalysed by GTP cyclohydrolase IB: Nit79A3_3210.
5) 7,8-Dihydroneopterin 3'-triphosphate => Dihydroneopterin phosphate. 7,8-Dihydroneopterin 3'-triphosphate + H2O <=> Dihydroneopterin phosphate + Diphosphate (R04638, EC 3.6.1.67). Catalysed by dihydroneopterin triphosphate diphosphatase: Nit79A3_1606.
6) Dihydroneopterin phosphate => 7,8-Dihydroneopterin. Reaction R04621.
  Alternative to steps 5-6: 7,8-Dihydroneopterin 3'-triphosphate => 7,8-Dihydroneopterin. 7,8-Dihydroneopterin 3'-triphosphate + 3 H2O <=> 7,8-Dihydroneopterin + 3 Orthophosphate (R04620, EC 3.1.3.1). Catalysed by alkaline phosphatase D: Nit79A3_3310.
7) 7,8-Dihydroneopterin => 6-(Hydroxymethyl)-7,8-dihydropterin. 7,8-Dihydroneopterin <=> Glycolaldehyde + 6-(Hydroxymethyl)-7,8-dihydropterin (R03504, EC 4.1.2.25). Catalysed by 7,8-dihydroneopterin aldolase/epimerase/oxygenase: Nit79A3_0356.
8) 6-(Hydroxymethyl)-7,8-dihydropterin => 6-Hydroxymethyl-7,8-dihydropterin diphosphate. ATP + 6-(Hydroxymethyl)-7,8-dihydropterin <=> AMP + 6-Hydroxymethyl-7,8-dihydropterin diphosphate (R03503, EC 2.7.6.3). Catalysed by 2-amino-4-hydroxy-6-hydroxymethyldihydropteridine diphosphokinase: Nit79A3_3559.
9) From the product of step 7: 6-(Hydroxymethyl)-7,8-dihydropterin => Dihydropteroate. 6-(Hydroxymethyl)-7,8-dihydropterin + 4-Aminobenzoate <=> Dihydropteroate + H2O (R03066, EC 2.5.1.15). Catalysed by dihydropteroate synthase: Nit79A3_0616.
10) From the product of step 8: 6-Hydroxymethyl-7,8-dihydropterin diphosphate => Dihydropteroate. 6-Hydroxymethyl-7,8-dihydropterin diphosphate + 4-Aminobenzoate <=> Diphosphate + Dihydropteroate (R03067, EC 2.5.1.15). Catalysed by dihydropteroate synthase: Nit79A3_0616.
11) Dihydropteroate => Dihydrofolate. ATP + Dihydropteroate + L-Glutamate <=> ADP + Orthophosphate + Dihydrofolate (R02237, EC 6.3.2.12, 6.3.2.17). Catalysed by dihydrofolate synthase / folylpolyglutamate synthase: Nit79A3_2467.
12) Dihydrofolate <=> Tetrahydrofolate. Tetrahydrofolate + NAD+ <=> Dihydrofolate + NADH + H+ (R00936, EC 1.5.1.3). Catalysed by dihydrofolate reductase: Nit79A3_1790. Alternatively: Tetrahydrofolate + NADP+ <=> Dihydrofolate + NADPH + H+ (R00939, EC 1.5.1.3). Catalysed by dihydrofolate reductase: Nit79A3_1790.

## Ubiquinone biosynthesis, prokaryotes, chorismate (+ polyprenyl-PP) => ubiquinol (module M00117, complete in this genome)
1) Chorismate <=> 4-Hydroxybenzoate. 4-Hydroxybenzoate + Pyruvate <=> Chorismate (R01302, EC 4.1.3.40). Catalysed by chorismate lyase: Nit79A3_2084.
2) 4-Hydroxybenzoate + all-trans-Polyprenyl diphosphate => 4-Hydroxy-3-polyprenylbenzoate. all-trans-Polyprenyl diphosphate + 4-Hydroxybenzoate <=> 4-Hydroxy-3-polyprenylbenzoate + Diphosphate (R05000, EC 2.5.1.39). Catalysed by 4-hydroxybenzoate polyprenyltransferase: Nit79A3_2083.
3) 4-Hydroxy-3-polyprenylbenzoate => 2-Polyprenylphenol. 2-Polyprenylphenol + CO2 <=> 4-Hydroxy-3-polyprenylbenzoate (R04985, EC 4.1.1.98). Catalysed by 4-hydroxy-3-polyprenylbenzoate decarboxylase: Nit79A3_2082; flavin prenyltransferase: Nit79A3_0903.
4) 2-Polyprenylphenol => 2-Polyprenyl-6-hydroxyphenol. 2-Polyprenylphenol + NADPH + H+ + Oxygen <=> 2-Polyprenyl-6-hydroxyphenol + NADP+ + H2O (R08768, EC 1.14.13.240). Catalysed by 2-polyprenylphenol 6-hydroxylase: Nit79A3_0210.
5) 2-Polyprenyl-6-hydroxyphenol => 2-Polyprenyl-6-methoxyphenol. 2-Polyprenyl-6-hydroxyphenol + S-Adenosyl-L-methionine <=> 2-Polyprenyl-6-methoxyphenol + S-Adenosyl-L-homocysteine (R08769, EC 2.1.1.222). Catalysed by 2-polyprenyl-6-hydroxyphenyl methylase / 3-demethylubiquinone-9 3-methyltransferase: Nit79A3_2631.
6) 2-Polyprenyl-6-methoxyphenol => 2-Methoxy-6-all-trans-polyprenyl-1,4-benzoquinol. Reaction R12658.
7) 2-Methoxy-6-all-trans-polyprenyl-1,4-benzoquinol => 5-Methoxy-2-methyl-3-(all-trans-polyprenyl)benzene-1,4-diol. S-Adenosyl-L-methionine + 2-Methoxy-6-all-trans-polyprenyl-1,4-benzoquinol <=> S-Adenosyl-L-homocysteine + 5-Methoxy-2-methyl-3-(all-trans-polyprenyl)benzene-1,4-diol (R09737, EC 2.1.1.201). Catalysed by demethylmenaquinone methyltransferase / 2-methoxy-6-polyprenyl-1,4-benzoquinol methylase: Nit79A3_2253.
8) 5-Methoxy-2-methyl-3-(all-trans-polyprenyl)benzene-1,4-diol => 3-Demethylubiquinol. 5-Methoxy-2-methyl-3-(all-trans-polyprenyl)benzene-1,4-diol + Reduced acceptor + Oxygen <=> 3-Demethylubiquinol + Acceptor + H2O (R12067, EC 1.14.99.60). Catalysed by 3-demethoxyubiquinol 3-hydroxylase: Nit79A3_0567.
9) 3-Demethylubiquinol => Ubiquinol. S-Adenosyl-L-methionine + 3-Demethylubiquinol <=> S-Adenosyl-L-homocysteine + Ubiquinol (R12657, EC 2.1.1.64). Catalysed by 2-polyprenyl-6-hydroxyphenyl methylase / 3-demethylubiquinone-9 3-methyltransferase: Nit79A3_2631.

## Siroheme biosynthesis, glutamyl-tRNA => siroheme (module M00846, complete in this genome)
1) L-Glutamyl-tRNA(Glu) => (S)-4-Amino-5-oxopentanoate. Reaction R04109 (Nit79A3_1945), as in step 2 of module M00121.
2) (S)-4-Amino-5-oxopentanoate => 5-Aminolevulinate. Reaction R02272 (Nit79A3_1704), as in step 3 of module M00121.
3) 5-Aminolevulinate => Porphobilinogen. Reaction R00036 (Nit79A3_2790), as in step 4 of module M00121.
4) Porphobilinogen => Hydroxymethylbilane. Reaction R00084 (Nit79A3_0127), as in step 5 of module M00121.
5) Hydroxymethylbilane => Uroporphyrinogen III. Reaction R03165 (Nit79A3_0128), as in step 6 of module M00121.
6) Uroporphyrinogen III => Precorrin 2. 2 S-Adenosyl-L-methionine + Uroporphyrinogen III <=> 2 S-Adenosyl-L-homocysteine + Precorrin 2 (R03194, EC 2.1.1.107). Catalysed by uroporphyrin-III C-methyltransferase / precorrin-2 dehydrogenase / sirohydrochlorin ferrochelatase: Nit79A3_0613.
7) Precorrin 2 => Sirohydrochlorin. Precorrin 2 + NAD+ <=> Sirohydrochlorin + NADH + H+ (R03947, EC 1.3.1.76). Catalysed by uroporphyrin-III C-methyltransferase / precorrin-2 dehydrogenase / sirohydrochlorin ferrochelatase: Nit79A3_0613.
8) Sirohydrochlorin => Siroheme. Siroheme + 2 H+ <=> Fe2+ + Sirohydrochlorin (R02864, EC 4.99.1.4). Catalysed by uroporphyrin-III C-methyltransferase / precorrin-2 dehydrogenase / sirohydrochlorin ferrochelatase: Nit79A3_0613.

## Pyrimidine ribonucleotide biosynthesis, UMP => UDP/UTP,CDP/CTP (module M00052, complete in this genome)
1) UMP <=> UDP. ATP + UMP <=> ADP + UDP (R00158, EC 2.7.4.22). Catalysed by uridylate kinase: Nit79A3_3471.
2) UDP <=> UTP. ATP + UDP <=> ADP + UTP (R00156, EC 2.7.4.6). Catalysed by nucleoside-diphosphate kinase: Nit79A3_2169.
3) UTP => CTP. ATP + UTP + Ammonia <=> ADP + Orthophosphate + CTP (R00571, EC 6.3.4.2). Catalysed by CTP synthase: Nit79A3_2093. Alternatively: ATP + UTP + L-Glutamine + H2O <=> ADP + Orthophosphate + CTP + L-Glutamate (R00573, EC 6.3.4.2). Catalysed by CTP synthase: Nit79A3_2093.
4) CTP <=> CDP. ATP + CDP <=> ADP + CTP (R00570, EC 2.7.4.6). Catalysed by nucleoside-diphosphate kinase: Nit79A3_2169.

## NAD biosynthesis, aspartate => quinolinate => NAD (module M00115, complete in this genome)
1) L-Aspartate => Iminoaspartate. L-Aspartate + Oxygen <=> Iminoaspartate + Hydrogen peroxide (R00481, EC 1.4.3.16). Catalysed by L-aspartate oxidase: Nit79A3_1964.
2) Iminoaspartate => Quinolinate. Quinolinate + 2 H2O + Orthophosphate <=> Iminoaspartate + Glycerone phosphate (R04292, EC 2.5.1.72). Catalysed by quinolinate synthase: Nit79A3_0895.
3) Quinolinate => Nicotinate D-ribonucleotide. Nicotinate D-ribonucleotide + Diphosphate + CO2 <=> Quinolinate + 5-Phospho-alpha-D-ribose 1-diphosphate (R03348, EC 2.4.2.19). Catalysed by nicotinate-nucleotide pyrophosphorylase (carboxylating): Nit79A3_0612.
4) Nicotinate D-ribonucleotide => Deamino-NAD+. ATP + Nicotinate D-ribonucleotide <=> Diphosphate + Deamino-NAD+ (R03005, EC 2.7.7.18). Catalysed by nicotinate-nucleotide adenylyltransferase: Nit79A3_1905.
5) Deamino-NAD+ => NAD+. ATP + Deamino-NAD+ + L-Glutamine + H2O <=> AMP + Diphosphate + NAD+ + L-Glutamate (R00257, EC 6.3.5.1). Catalysed by NAD+ synthase (glutamine-hydrolysing): Nit79A3_1889, Nit79A3_2384.

## Coenzyme A biosynthesis, pantothenate => CoA (module M00120, complete in this genome)
1) Pantothenate => D-4'-Phosphopantothenate. ATP + Pantothenate <=> ADP + D-4'-Phosphopantothenate (R03018, EC 2.7.1.33). Catalysed by type III pantothenate kinase: Nit79A3_2792.
2) D-4'-Phosphopantothenate => (R)-4'-Phosphopantothenoyl-L-cysteine. CTP + D-4'-Phosphopantothenate + L-Cysteine <=> CMP + Diphosphate + (R)-4'-Phosphopantothenoyl-L-cysteine (R04231, EC 6.3.2.5). Catalysed by phosphopantothenoylcysteine decarboxylase / phosphopantothenate---cysteine ligase: Nit79A3_2614.
3) (R)-4'-Phosphopantothenoyl-L-cysteine => Pantetheine 4'-phosphate. (R)-4'-Phosphopantothenoyl-L-cysteine <=> Pantetheine 4'-phosphate + CO2 (R03269, EC 4.1.1.36). Catalysed by phosphopantothenoylcysteine decarboxylase / phosphopantothenate---cysteine ligase: Nit79A3_2614.
4) Pantetheine 4'-phosphate => Dephospho-CoA. ATP + Pantetheine 4'-phosphate <=> Diphosphate + Dephospho-CoA (R03035, EC 2.7.7.3). Catalysed by pantetheine-phosphate adenylyltransferase: Nit79A3_0123.
5) Dephospho-CoA => CoA. ATP + Dephospho-CoA <=> ADP + CoA (R00130, EC 2.7.1.24). Catalysed by dephospho-CoA kinase: Nit79A3_0134.

## Biotin biosynthesis, pimeloyl-ACP/CoA => biotin (module M00123, complete in this genome)
1) Pimeloyl-[acyl-carrier protein] => 8-Amino-7-oxononanoate. Pimeloyl-[acyl-carrier protein] + L-Alanine <=> 8-Amino-7-oxononanoate + Acyl-carrier protein + CO2 (R10124, EC 2.3.1.47). Catalysed by 8-amino-7-oxononanoate synthase: Nit79A3_0512, Nit79A3_2780.
2) New starting compound: Pimeloyl-CoA => 8-Amino-7-oxononanoate. Pimeloyl-CoA + L-Alanine <=> 8-Amino-7-oxononanoate + CoA + CO2 (R03210, EC 2.3.1.47). Catalysed by 8-amino-7-oxononanoate synthase: Nit79A3_0512, Nit79A3_2780.
3) 8-Amino-7-oxononanoate => 7,8-Diaminononanoate. S-Adenosyl-L-methionine + 8-Amino-7-oxononanoate <=> S-Adenosyl-4-methylthio-2-oxobutanoate + 7,8-Diaminononanoate (R03231, EC 2.6.1.62). Catalysed by adenosylmethionine---8-amino-7-oxononanoate aminotransferase: Nit79A3_1751.
4) 7,8-Diaminononanoate => Dethiobiotin. ATP + 7,8-Diaminononanoate + CO2 <=> ADP + Orthophosphate + Dethiobiotin (R03182, EC 6.3.3.3). Catalysed by dethiobiotin synthetase: Nit79A3_2777.
5) Dethiobiotin => Biotin. Dethiobiotin + Sulfur donor + 2 S-Adenosyl-L-methionine + 2 e- + 2 H+ <=> Biotin + 2 L-Methionine + 2 5'-Deoxyadenosine (R01078, EC 2.8.1.6). Catalysed by biotin synthase: Nit79A3_2781.

## Adenine ribonucleotide biosynthesis, IMP => ADP,ATP (module M00049, complete in this genome)
1) IMP => N6-(1,2-Dicarboxyethyl)-AMP. GTP + IMP + L-Aspartate <=> GDP + Orthophosphate + N6-(1,2-Dicarboxyethyl)-AMP (R01135, EC 6.3.4.4). Catalysed by adenylosuccinate synthase: Nit79A3_0802.
2) N6-(1,2-Dicarboxyethyl)-AMP => AMP. N6-(1,2-Dicarboxyethyl)-AMP <=> Fumarate + AMP (R01083, EC 4.3.2.2). Catalysed by adenylosuccinate lyase: Nit79A3_1753.
3) AMP => ADP. ATP + AMP <=> 2 ADP (R00127, EC 2.7.4.3). Catalysed by adenylate kinase: Nit79A3_0236.
4) ADP => ATP. ATP + NDP <=> ADP + Nucleoside triphosphate (R00331, EC 2.7.4.6). Catalysed by nucleoside-diphosphate kinase: Nit79A3_2169.

## Lipoic acid biosynthesis, plants and bacteria, octanoyl-ACP => dihydrolipoyl-E2/H (module M00881, complete in this genome)
1) Octanoyl-[acp] => [Lipoyl-carrier protein E2]-N6-octanoyl-L-lysine. Octanoyl-[acp] + Lipoyl-carrier protein E2 <=> [Lipoyl-carrier protein E2]-N6-octanoyl-L-lysine + Acyl-carrier protein (R12427, EC 2.3.1.181). Catalysed by lipoyl(octanoyl) transferase: Nit79A3_2240.
2) [Lipoyl-carrier protein E2]-N6-octanoyl-L-lysine => Enzyme N6-(dihydrolipoyl)lysine. [Lipoyl-carrier protein E2]-N6-octanoyl-L-lysine + [Fe-S] cluster scaffold protein carrying a [4Fe-4S]2+ cluster + 2 S-Adenosyl-L-methionine + 2 Reduced [2Fe-2S] ferredoxin + 8 H+ <=> Enzyme N6-(dihydrolipoyl)lysine + [Fe-S] cluster scaffold protein + 2 Hydrogen sulfide + 4 Fe2+ + 2 L-Methionine + 2 5'-Deoxyadenosine + 2 Oxidized [2Fe-2S] ferredoxin (R12423, EC 2.8.1.8). Catalysed by lipoyl synthase: Nit79A3_2241.
3) From the substrate of step 1: Octanoyl-[acp] => [Glycine cleavage system H]-N6-octanoyl-L-lysine. Octanoyl-[acp] + Glycine cleavage system H <=> [Glycine cleavage system H]-N6-octanoyl-L-lysine + Acyl-carrier protein (R12428, EC 2.3.1.181). Catalysed by lipoyl(octanoyl) transferase: Nit79A3_2240.
4) [Glycine cleavage system H]-N6-octanoyl-L-lysine => Dihydrolipoylprotein. [Glycine cleavage system H]-N6-octanoyl-L-lysine + [Fe-S] cluster scaffold protein carrying a [4Fe-4S]2+ cluster + 2 S-Adenosyl-L-methionine + 2 Reduced [2Fe-2S] ferredoxin + 8 H+ <=> Dihydrolipoylprotein + [Fe-S] cluster scaffold protein + 2 Hydrogen sulfide + 4 Fe2+ + 2 L-Methionine + 2 5'-Deoxyadenosine + 2 Oxidized [2Fe-2S] ferredoxin (R12424, EC 2.8.1.8). Catalysed by lipoyl synthase: Nit79A3_2241.

## Glutathione biosynthesis, glutamate => glutathione (module M00118, complete in this genome)
1) L-Glutamate => gamma-L-Glutamyl-L-cysteine. ATP + L-Glutamate + L-Cysteine <=> ADP + Orthophosphate + gamma-L-Glutamyl-L-cysteine (R00894, EC 6.3.2.2). Catalysed by glutamate---cysteine ligase: Nit79A3_2337.
2) gamma-L-Glutamyl-L-cysteine => Glutathione. ATP + gamma-L-Glutamyl-L-cysteine + Glycine <=> ADP + Orthophosphate + Glutathione (R00497, EC 6.3.2.3). Catalysed by glutathione synthase: Nit79A3_2338.
